One subsystem of KBase model GCF_000012605.1, a genome-scale metabolic model of Hydrogenovibrio crunogenus XCL-2: 9 reactions and 8 genes.
The model file names no subsystems; reactions are grouped by the subsystem or pathway that their identifiers have in BiGG, VMH, KEGG or MetaCyc, so a group may be only a fragment of its pathway.

1. (S)-2-Aceto-2-hydroxybutanoate:NADP+ oxidoreductase (isomerizing), EC 1.1.1.86, 5.4.99.3
   2-Aceto-2-hydroxybutanoate <-> (R)-3-Hydroxy-3-methyl-2-oxopentanoate  (cytosol)
   Genes: TCR_RS03275
   KEGG R05069

2. (R)-2,3-Dihydroxy-3-methylpentanoate:NADP+ oxidoreductase (isomerizing), EC 1.1.1.86
   NADP + 2,3-Dihydroxy-3-methylvalerate <-> NADPH + H+ + (R)-3-Hydroxy-3-methyl-2-oxopentanoate  (cytosol)
   Genes: TCR_RS03275
   KEGG R05068

3. L-Valine:pyruvate aminotransferase, EC 2.6.1.66
   Pyruvate + L-Valine <-> L-Alanine + 3-Methyl-2-oxobutanoate  (cytosol)
   Genes: TCR_RS09935
   KEGG R01215

4. acetyl-CoA:3-methyl-2-oxobutanoate C-acetyltransferase (thioester-hydrolysing, carboxymethyl-forming), EC 2.3.3.13, 4.1.3.12
   H2O + Acetyl-CoA + 3-Methyl-2-oxobutanoate -> CoA + H+ + 2-Isopropylmalate  (cytosol)
   Genes: TCR_RS03145 and TCR_RS09810
   KEGG R01213

5. 2-Isopropylmalate hydro-lyase, EC 4.2.1.33
   2-Isopropylmalate <-> H2O + 2-Isopropylmaleate  (cytosol)
   Genes: TCR_RS04145 or TCR_RS04140 or (TCR_RS04145 and TCR_RS04140)
   KEGG R03968

6. 3-Isopropylmalate hydro-lyase, EC 4.2.1.33
   3-Isopropylmalate <-> H2O + 2-Isopropylmaleate  (cytosol)
   Genes: TCR_RS04145 or TCR_RS04140 or (TCR_RS04145 and TCR_RS04140)
   KEGG R04001

7. 3-Isopropylmalate:NAD+ oxidoreductase, EC 1.1.1.85
   NAD + 3-Isopropylmalate <-> NADH + H+ + 2-isopropyl-3-oxosuccinate  (cytosol)
   Genes: TCR_RS04150
   KEGG R04426

8. (R)-2,3-Dihydroxy-3-methylpentanoate hydro-lyase, EC 4.2.1.9
   2,3-Dihydroxy-3-methylvalerate -> H2O + 3MOP  (cytosol)
   Genes: TCR_RS03085
   KEGG R05070

9. (R)-2,3-Dihydroxy-3-methylbutanoate:NADP+ oxidoreductase (isomerizing), EC 1.1.1.86
   NADP + 2,3-Dihydroxy-isovalerate <-> NADPH + H+ + 2-Oxo-3-hydroxyisovalerate  (cytosol)
   Genes: TCR_RS03275
   KEGG R04440

Genes: TCR_RS03145, TCR_RS09810, TCR_RS03275, TCR_RS09935, TCR_RS04145, TCR_RS04140, TCR_RS04150, TCR_RS03085

Subsystem: Valine, leucine and isoleucine biosynthesis